Phosphatidylethanolamine Biosynthesis PE(20:3(8Z,11Z,14Z)/20:3(5Z,8Z,11Z)) (SMP0015534, PW016406)

Organism: Homo sapiens
Category: Metabolite Pathway / Metabolic

Description
Phosphatidylethanolamines (PE) are a class of phospholipids that incorporate a phosphoric acid headgroup into a diacylglycerol backbone. They are the second most abundant phospholipid in eukaryotic cell membranes, and contrary to phosphatidylcholine, it is concentrated with phosphatidylserine in the cell membrane's inner leaflet. In Homo sapiens, there exist two phosphatidylethanolamine biosynthesis pathways. In the visualization, all enzymes that are dark green in colour are membrane-localized. The first pathway synthesizes phosphatidylethanolamine from ethanolamine via the Kennedy pathway. First, the cytosol-localized enzyme choline/ethanolamine kinase catalyzes the conversion of choline into phosphocholine. Second, choline-phosphate cytidylyltransferase, localized to the endoplasmic reticulum membrane, catalyzes the conversion of phosphocholine to CDP-choline. Last, choline/ethanolaminephosphotransferase catalyzes phosphatidylcholine biosynthesis from CDP-choline. It requires either magnesium or manganese ions as cofactors. Phosphatidylethanolamine is also synthesized from phosphatidylserine at the mitochondrial inner membrane by phosphatidylserine decarboxylase. Phosphatidylserine, itself, is synthesized using a base-exchange reaction with phosphatidylcholine. This reaction is catalyzed by phosphatidylserine synthase which is located in the endoplasmic reticulum membrane.

Reactions
1. PC(20:3(8Z,11Z,14Z)/20:3(5Z,8Z,11Z)) + L-Serine => PS(20:3(8Z,11Z,14Z)/20:3(5Z,8Z,11Z)) + Choline; enzyme: Phosphatidylserine synthase 1 (PTDSS1); EC 2.7.8.-
2. PS(20:3(8Z,11Z,14Z)/20:3(5Z,8Z,11Z)) => PE(20:3(8Z,11Z,14Z)/20:3(5Z,8Z,11Z)) + Carbon dioxide; enzyme: Phosphatidylserine decarboxylase proenzyme (PISD)
3. Ethanolamine + Adenosine triphosphate => Adenosine diphosphate + Hydrogen Ion + O-Phosphoethanolamine; enzyme: Choline kinase alpha (CHKA); EC 2.7.1.82
4. Cytidine triphosphate + O-Phosphoethanolamine => CDP-Ethanolamine + Pyrophosphate; enzyme: Ethanolamine-phosphate cytidylyltransferase (PCYT2); EC 2.7.7.14
5. CDP-Ethanolamine + DG(20:3(8Z,11Z,14Z)/20:3(5Z,8Z,11Z)/0:0) => Cytidine monophosphate + PE(20:3(8Z,11Z,14Z)/20:3(5Z,8Z,11Z)); enzyme: Choline/ethanolaminephosphotransferase 1 (CEPT1)

Linked pathways
Phosphatidylcholine Biosynthesis via PC(20:3(8Z,11Z,14Z)/20:3(5Z,8Z,11Z))

Proteins
Phosphatidylserine synthase 1 (PTDSS1, P48651); Phosphatidylserine decarboxylase proenzyme (PISD, Q9UG56); Ethanolamine-phosphate cytidylyltransferase (PCYT2, Q99447); Choline/ethanolaminephosphotransferase 1 (CEPT1, Q9Y6K0); Choline kinase alpha (CHKA, P35790)

Metabolites
Adenosine diphosphate; Adenosine triphosphate; CDP-Ethanolamine; Carbon dioxide; Choline; Cytidine monophosphate; Cytidine triphosphate; DG(20:3(8Z,11Z,14Z)/20:3(5Z,8Z,11Z)/0:0); Ethanolamine; Hydrogen Ion; L-Serine; O-Phosphoethanolamine; PC(20:3(8Z,11Z,14Z)/20:3(5Z,8Z,11Z)); PE(20:3(8Z,11Z,14Z)/20:3(5Z,8Z,11Z)); PS(20:3(8Z,11Z,14Z)/20:3(5Z,8Z,11Z)); Pyrophosphate

References
PMID 22791820, PMID 10893425, PMID 19915674, PMID 1618328, PMID 16554811, PMID 15489334, PMID 9083101, PMID 14702039